One subsystem of SRR9206002.asm1 (Gibbons-Lab/2021_microbiome_course_data), a genome-scale metabolic model of an organism or community that the file does not name: 12 reactions and 9 genes.
The model file names no subsystems; reactions are grouped by the subsystem or pathway that their identifiers have in BiGG, VMH, KEGG or MetaCyc, so a group may be only a fragment of its pathway.

- AMP + Inorganic triphosphate <-> ADP + Diphosphate in the cytosol. Adenylate kinase (Inorganic triphosphate) (EC 2.7.4.3), encoded by k141_7_46.
- AMP + Inorganic triphosphate <-> ADP + Diphosphate in the cytosol. Adenylate kinase (Inorganic triphosphate), encoded by k141_7_46.
- L-Aspartate + Carbamoyl phosphate -> N-Carbamoyl-L-aspartate + H+ + Phosphate in the cytosol. Aspartate carbamoyltransferase, encoded by k141_8_130.
- ATP + Pyridoxamine -> ADP + Pyridoxamine 5'-phosphate + H+ in the cytosol. ATP pyridoxal 5'-phosphotransferase, encoded by k141_36_45.
- ATP + Ammonium + UTP -> ADP + CTP + 2 H+ + Phosphate in the cytosol. CTP synthase  NH3 (EC 6.3.4.2), encoded by k141_8_187.
- (S)-Dihydroorotate + NAD+ -> H+ + NADH + Orotate in the cytosol. Dihydoorotic acid dehydrogenase NAD, encoded by k141_25_219.
- ATP + Deoxyribose -> 2-Deoxy-D-ribose 5-phosphate + ADP + H+ in the cytosol. Deoxyribokinase, encoded by k141_8_79.
- ATP + L-Glutamate + TRNA (Glu) -> AMP + L-Glutamyl-tRNA(Glu) + Diphosphate in the cytosol. Glutamyl-tRNA synthetase, encoded by k141_15_107.
- 5-Methylcytosine + H2O + H+ -> Ammonium + Thymine in the cytosol. 5-Methylcytosine aminohydrolase (EC 3.5.4.1), encoded by k141_22_56.
- Inosine + Phosphate <-> Hypoxanthine + Alpha-D-Ribose 1-phosphate in the cytosol. Purine-nucleoside phosphorylase (Inosine), no gene assigned.
- Phosphate + Xanthosine <-> Alpha-D-Ribose 1-phosphate + Xanthine in the cytosol. Purine-nucleoside phosphorylase (Xanthosine), no gene assigned.
- Cytidine + ITP -> CMP + IDP + H+ in the cytosol. ITP cytidine 5'-phosphotransferase, encoded by k141_16_11.

Subsystem: Nucleotide Metabolism